KBase model GCF_001277995.1: Lysine biosynthesis
Organism: Corynebacterium deserti GIMN1.010
9 reactions and 7 genes.
The model file names no subsystems; reactions are grouped by the subsystem or pathway that their identifiers have in BiGG, VMH, KEGG or MetaCyc, so a group may be only a fragment of its pathway.

1. Succinyl-CoA:2,3,4,5-tetrahydropyridine-2,6-dicarboxylate N-succinyltransferase, EC 2.3.1.117
   CoA + N-Succinyl-L-2-amino-6-oxopimelate -> H2O + Succinyl-CoA + tetrahydrodipicolinate  (cytosol)
   Genes: CDES_RS05155 and CDES_RS05165

2. rxn03012, EC 3.5.99.-
   L-2-Amino-6-oxopimelate <-> H2O + H+ + tetrahydrodipicolinate  (cytosol)

3. N-Succinyl-LL-2,6-diaminoheptanedioate amidohydrolase, EC 3.5.1.18
   H2O + N-Succinyl-L-2,6-diaminopimelate <-> Succinate + LL-2,6-Diaminopimelate  (cytosol)
   Genes: CDES_RS05170

4. LL-2,6-Diaminoheptanedioate 2-epimerase, EC 5.1.1.7
   LL-2,6-Diaminopimelate <-> meso-2,6-Diaminopimelate  (cytosol)
   Genes: CDES_RS08365

5. UDP-N-acetylmuramoyl-L-alanyl-D-glutamate:(L)-meso-2,6-diaminoheptanedioate gamma-ligase (ADP-forming), EC 6.3.2.13
   ATP + meso-2,6-Diaminopimelate + UDP-N-acetylmuramoyl-L-alanyl-D-glutamate -> ADP + Phosphate + H+ + UDP-N-acetylmuramoyl-L-alanyl-D-gamma-glutamyl-meso-2-6-diaminopimelate  (cytosol)
   Genes: CDES_RS09420

6. UDP-N-acetylmuramoyl-L-alanyl-D-glutamyl-meso-2,6-diaminoheptanedioate:D-alanyl-D-alanine ligase(ADP-forming), EC 6.3.2.10, 6.3.2.15
   ATP + Ala-Ala + UDP-N-acetylmuramoyl-L-alanyl-D-gamma-glutamyl-meso-2-6-diaminopimelate -> ADP + Phosphate + H+ + UDP-N-acetylmuramoyl-L-alanyl-D-glutamyl-6-carboxy-L-lysyl-D-alanyl- D-alanine  (cytosol)

7. meso-2,6-diaminoheptanedioate:NADP+ oxidoreductase (deaminating), EC 1.4.1.16
   H2O + NADP + meso-2,6-Diaminopimelate <-> NADPH + NH3 + H+ + L-2-Amino-6-oxopimelate  (cytosol)
   Genes: CDES_RS11455

8. meso-2,6-diaminoheptanedioate carboxy-lyase (L-lysine-forming), EC 4.1.1.20
   H+ + meso-2,6-Diaminopimelate -> CO2 + L-Lysine  (cytosol)
   Genes: CDES_RS05545

9. 2,3,4,5-Tetrahydrodipicolinate:NADP+ oxidoreductase, EC 1.3.1.26
   NADPH + H+ + Dihydrodipicolinate -> NADP + tetrahydrodipicolinate  (cytosol)